Amino sugar and nucleotide sugar metabolism in Lactiplantibacillus plantarum
Subsystem of Lactobacillus plantarum strain NL42 (Tjmoutinho/Lactobacillus), a genome-scale metabolic model of Lactiplantibacillus plantarum. It holds 15 reactions and 17 genes.
The model file names no subsystems; reactions are grouped by the subsystem or pathway that their identifiers have in BiGG, VMH, KEGG or MetaCyc, so a group may be only a fragment of its pathway.

- Neu5Ac <=> Pyruvate + N-Acetyl-D-mannosamine in the cytosol. N-Acetylneuraminate pyruvate-lyase (N-acetyl-D-mannosamine-forming) (EC 2.7.1.59, 4.1.3.3, 4.2.1.66), encoded by 1590_._146_._peg_._3034 or 1590_._146_._peg_._3034.
- ATP + N-Acetyl-D-mannosamine <=> ADP + H+ + N-Acetylmannosamine 6-phosphate in the cytosol. ATP:N-acyl-D-mannosamine 6-phosphotransferase (EC 2.7.1.60), encoded by 1590_._146_._peg_._2550 or 1590_._146_._peg_._3033.
- N-Acetyl-D-glucosamine 6-phosphate <=> N-Acetylmannosamine 6-phosphate in the cytosol. N-Acetyl-D-glucosamine 6-phosphate 2-epimerase (EC 5.1.3.9), encoded by 1590_._146_._peg_._3037.
- CDPparatose <=> CDPtyvelose in the cytosol. CDP-3,6-dideoxy-D-glucose 2-epimerase (EC 5.1.3.10), encoded by 1590_._146_._peg_._998.
- H2O + N-Acetyl-D-glucosamine 6-phosphate <=> Acetate + D-Glucosamine phosphate in the cytosol. N-Acetyl-D-glucosamine-6-phosphate amidohydrolase (EC 3.5.1.25), encoded by 1590_._146_._peg_._464.
- H2O + D-Glucosamine phosphate => NH3 + D-fructose-6-phosphate in the cytosol. D-glucosamine-6-phosphate aminohydrolase (ketol isomerizing) (EC 3.5.99.6), encoded by 1590_._146_._peg_._215.
- D-Glucosamine1-phosphate <=> D-Glucosamine phosphate in the cytosol. D-Glucosamine 1-phosphate 1,6-phosphomutase (EC 5.4.2.10), encoded by 1590_._146_._peg_._642.
- NADP + UDP-MurNAc <=> NADPH + H+ + UDP-N-acetylglucosamine enolpyruvate in the cytosol. UDP-N-acetylmuramate:NADP+ oxidoreductase (EC 1.1.1.158, 1.3.1.98), encoded by 1590_._146_._peg_._636.
- UDP-N-acetylglucosamine + Phosphoenolpyruvate <=> Phosphate + UDP-N-acetylglucosamine enolpyruvate in the cytosol. Phosphoenolpyruvate:UDP-N-acetyl-D-glucosamine 1-carboxyvinyl-transferase (EC 2.5.1.7), encoded by 1590_._146_._peg_._2043 or 1590_._146_._peg_._412.
- Acetyl-CoA + D-Glucosamine1-phosphate => CoA + H+ + N-Acetyl-D-glucosamine1-phosphate in the cytosol. Acetyl-CoA:D-glucosamine-1-phosphate N-acetyltransferase (EC 2.3.1.157), encoded by 1590_._146_._peg_._394 and 1590_._146_._peg_._394.
- UTP + N-Acetyl-D-glucosamine1-phosphate <=> PPi + UDP-N-acetylglucosamine in the cytosol. UTP:N-acetyl-alpha-D-glucosamine-1-phosphate uridylyltransferase (EC 2.7.7.23), encoded by (1590_._146_._peg_._394 and 1590_._146_._peg_._394) or 1590_._146_._peg_._26.
- H2O + UDP-N-acetylglucosamine => UDP + N-Acetyl-D-mannosamine in the cytosol. UDP-N-acetyl-D-glucosamine 2-epimerase (EC 3.2.1.183, 5.1.3.14), encoded by 1590_._146_._peg_._998.
- UDP-N-acetylglucosamine <=> UDP-N-acetyl-D-galactosamine in the cytosol. UDP-N-acetyl-D-glucosamine 4-epimerase (EC 5.1.3.2, 5.1.3.7), encoded by 1590_._146_._peg_._1807 or 1590_._146_._peg_._2963 or 1590_._146_._peg_._542.
- UDP-N-acetylglucosamine <=> UDP-N-acetyl-D-mannosamine in the cytosol. UDP-N-acetyl-D-glucosamine 2-epimerase (EC 5.1.3.14), encoded by 1590_._146_._peg_._998.
- ATP + D-Galacturonate <=> ADP + H+ + D-Galacturonate 1-phosphate in the cytosol. ATP:D-galacturonate 1-phosphotransferase (EC 2.7.1.44), encoded by 1590_._146_._peg_._1298.